De Novo Triacylglycerol Biosynthesis TG(10:0/a-21:0/i-15:0) (SMP0032029, PW032928)

Organism: Homo sapiens
Category: Metabolic

Summary
A triglyceride (TG, triacylglycerol, TAG, or triacylglyceride) is an ester derived from glycerol and three fatty acids. Triglycerides are the main constituents of body fat in humans and other animals, as well as vegetable fat. They are also present in the blood to enable the bidirectional transference of adipose fat and blood glucose from the liver, and are a major component of human skin oils. (Wikipedia) De novo biosynthesis of triglycerides is also known as the phosphatidic acid pathway, and it is mainly associated with the liver and adipose tissue. All membrane-localized enzymes are coloured dark green in the image. First, dihydroxyacetone phosphate (or glycerone phosphate) from glycolysis is used by the cytosolic enzyme glycerol-3-phosphate dehydrogenase [NAD(+)] to synthesize sn-glycerol 3-phosphate. Second, the mitochondrial outer membrane enzyme glycerol-3-phosphate acyltransferase esterifies an acyl-group to the sn-1 position of sn-glycerol 3-phosphate to form 1-acyl-sn-glycerol 3-phosphate (lysophosphatidic acid or LPA). The next three steps are localized to the endoplasmic reticulum membrane. The enzyme 1-acyl-sn-glycerol-3-phosphate acyltransferase converts LPA into phosphatidic acid (1,2-diacyl-sn-glycerol 3-phosphate) by esterifying an acyl-group to the sn-2 position of the glycerol backbone. Next, magnesium-dependent phosphatidate phosphatase catalyzes the conversion of phosphatidic acid into diacylglycerol. Last, the enzyme diacylglycerol O-acyltransferase synthesizes triacylglycerol from diacylglycerol and a fatty acyl-CoA.

Reactions and transport
1. NADH + Dihydroxyacetone phosphate + Hydrogen Ion => NAD + Glycerol 3-phosphate; enzyme: Glycerol-3-phosphate dehydrogenase [NAD(+)], cytoplasmic (GPD1)
2. Decanoyl-CoA + Glycerol 3-phosphate => Coenzyme A + LPA(10:0/0:0); enzyme: Glycerol-3-phosphate acyltransferase 1, mitochondrial (GPAM)
3. Anteisoheneicosanoyl-CoA + LPA(10:0/0:0) => Coenzyme A + PA(10:0/a-21:0); enzyme: 1-acyl-sn-glycerol-3-phosphate acyltransferase alpha (AGPAT1)
4. Water + PA(10:0/a-21:0) => DG(10:0/a-21:0/0:0) + Phosphate; enzyme: Phosphatidate phosphatase LPIN1 (LPIN1)
5. Isopentadecanoyl-CoA + DG(10:0/a-21:0/0:0) => Coenzyme A + TG(10:0/a-21:0/i-15:0); enzyme: Diacylglycerol O-acyltransferase 1 (DGAT1)

Linked pathways
Glycolysis via Dihydroxyacetone phosphate

Proteins
Glycerol-3-phosphate acyltransferase 1, mitochondrial (GPAM, Q9HCL2); Glycerol-3-phosphate dehydrogenase [NAD(+)], cytoplasmic (GPD1, P21695); 1-acyl-sn-glycerol-3-phosphate acyltransferase alpha (AGPAT1, Q99943); Diacylglycerol O-acyltransferase 1 (DGAT1, O75907); Phosphatidate phosphatase LPIN1 (LPIN1, Q14693)

Metabolites
Anteisoheneicosanoyl-CoA; Coenzyme A; DG(10:0/a-21:0/0:0); Decanoyl-CoA; Dihydroxyacetone phosphate; Glycerol 3-phosphate; Hydrogen Ion; Isopentadecanoyl-CoA; LPA(10:0/0:0); NAD; NADH; PA(10:0/a-21:0); Phosphate; TG(10:0/a-21:0/i-15:0); Water

References
PMID 18238778, PMID 21873652, PMID 16214399, PMID 8944226, PMID 24549054, PMID 7772607, PMID 14702039, PMID 17974005